Nitrogen metabolism in Caldisericum exile AZM16c01
Subsystem of KBase model GCF_000284335.1, a genome-scale metabolic model of Caldisericum exile AZM16c01. It holds 6 reactions and 1 gene.
The model file names no subsystems; reactions are grouped by the subsystem or pathway that their identifiers have in BiGG, VMH, KEGG or MetaCyc, so a group may be only a fragment of its pathway.

1. nitric oxide, NAD(P)H2:oxygen oxidoreductase, EC 1.14.12.17
   NADH + 2 O2 + 2 NO -> NAD + H+ + 2 Nitrate  (cytosol)

2. nitrite Reductase (Menaquinole-8, periplasm)
   2 H2O + NH3 + 3 Menaquinone 8 -> 2 H+ + Nitrite + 3 Menaquinol 8  (cytosol)

3. ammonium-hydroxide:NADP+ oxidoreductase, EC 1.6.6.-, 1.7.1.15, 1.7.1.4
   3 NADH + 5 H+ + Nitrite -> 2 H2O + 3 NAD + NH3  (cytosol)
   Genes: CSE_RS04265

4. Nitrite reductase (NAD(P)H), EC 1.7.1.4
   3 NADPH + 5 H+ + Nitrite -> 2 H2O + 3 NADP + NH3  (cytosol)
   Genes: CSE_RS04265

5. Ammonia:ferredoxin oxidoreductase, EC 1.7.7.1
   8 H+ + Nitrite + 6 Reducedferredoxin -> 2 H2O + NH3 + 6 Oxidizedferredoxin  (cytosol)

6. carbonate hydro-lyase (carbon-dioxide-forming), EC 4.2.1.1
   H2O + CO2 -> H+ + H2CO3  (cytosol)